Pathway: Lysine degradation - Acinetobacter sp. AS23
KEGG pathway aasz00310
Organism: Acinetobacter sp. AS23 (Prokaryotes > Bacteria > other Gammaproteobacteria > Acinetobacter)
Genes are placed on KEGG's reference pathway by orthology. The organism may not use every step.
Only part of this genome's gene assignments is listed here.
Class: Metabolism > Amino acid metabolism

## Reactions
* 5-Oxopentanoate <=> Glutarate. 5-Oxopentanoate + NAD+ + H2O <=> Glutarate + NADH + H+ (R02401, EC 1.2.1.20). Catalysed by succinate-semialdehyde dehydrogenase / glutarate-semialdehyde dehydrogenase: K6I41_01010.
* Crotonoyl-CoA => (S)-3-Hydroxybutanoyl-CoA. (S)-3-Hydroxybutanoyl-CoA <=> Crotonoyl-CoA + H2O (R03026, EC 4.2.1.17). Catalysed by 3-hydroxyacyl-CoA dehydrogenase / enoyl-CoA hydratase / 3-hydroxybutyryl-CoA epimerase / enoyl-CoA isomerase: fadB (K6I41_17450).
* (S)-3-Hydroxybutanoyl-CoA <=> Acetoacetyl-CoA. (S)-3-Hydroxybutanoyl-CoA + NAD+ <=> Acetoacetyl-CoA + NADH + H+ (R01975, EC 1.1.1.35). Catalysed by 3-hydroxyacyl-CoA dehydrogenase / enoyl-CoA hydratase / 3-hydroxybutyryl-CoA epimerase / enoyl-CoA isomerase: fadB.
* [Dihydrolipoyllysine-residue succinyltransferase] S-glutaryldihydrolipoyllysine => Glutaryl-CoA. Glutaryl-CoA + Enzyme N6-(dihydrolipoyl)lysine <=> CoA + [Dihydrolipoyllysine-residue succinyltransferase] S-glutaryldihydrolipoyllysine (R02571, EC 2.3.1.61). Catalysed by 2-oxoglutarate dehydrogenase E2 component (dihydrolipoamide succinyltransferase): odhB (K6I41_03915).
* Enzyme N6-(dihydrolipoyl)lysine => Enzyme N6-(lipoyl)lysine. Enzyme N6-(dihydrolipoyl)lysine + NAD+ <=> Enzyme N6-(lipoyl)lysine + NADH + H+ (R07618, EC 1.8.1.4). Catalysed by dihydrolipoyl dehydrogenase: K6I41_02670.
